Transport, Outer Membrane Porin in an organism or community that the file does not name (part 1 of 2)
Subsystem of iLF82_1304 (pascalaldo/bigg_models_data), a genome-scale metabolic model of an organism or community that the file does not name. It holds 271 reactions and 6 genes.

- (R)-Propane-1,2-diol [extracellular space] ⇌ (R)-Propane-1,2-diol [periplasm]. (R)-Propane-1,2-diol transport via diffusion (extracellular to periplasm), encoded by LF82_1658 or LF82_1561 or LF82_1563 or LF82_1560.
- (S)-Propane-1,2-diol [extracellular space] ⇌ (S)-Propane-1,2-diol [periplasm]. (S)-Propane-1,2-diol transport via diffusion (extracellular to periplasm), encoded by LF82_1658 or LF82_1561 or LF82_1563 or LF82_1560.
- 2',3'-Cyclic AMP [extracellular space] ⇌ 2',3'-Cyclic AMP [periplasm]. 23cAMP transport via diffusion (extracellular to periplasm), encoded by LF82_1658 or LF82_1561 or LF82_1563 or LF82_1560.
- 2',3'-Cyclic CMP [extracellular space] ⇌ 2',3'-Cyclic CMP [periplasm]. 23cCMP transport via diffusion (extracellular to periplasm), encoded by LF82_1658 or LF82_1561 or LF82_1563 or LF82_1560.
- 2',3'-Cyclic GMP [extracellular space] ⇌ 2',3'-Cyclic GMP [periplasm]. 23cGMP transport via diffusion (extracellular to periplasm), encoded by LF82_1658 or LF82_1561 or LF82_1563 or LF82_1560.
- 2',3'-Cyclic UMP [extracellular space] ⇌ 2',3'-Cyclic UMP [periplasm]. 23cUMP transport via diffusion (extracellular to periplasm), encoded by LF82_1658 or LF82_1561 or LF82_1563 or LF82_1560.
- 2,3-diaminopropionate [extracellular space] ⇌ 2,3-diaminopropionate [periplasm]. 2,3-diaminopropionate transport via diffusion, encoded by LF82_1658 or LF82_1561 or LF82_1563 or LF82_1560.
- meso-2,6-Diaminoheptanedioate [extracellular space] ⇌ meso-2,6-Diaminoheptanedioate [periplasm]. meso-2,6-Diaminoheptanedioate transport via diffusion (extracellular to periplasm), encoded by LF82_1658 or LF82_1561 or LF82_1563 or LF82_1560.
- 3,4-Dihydroxyphenylacetaldehyde [extracellular space] ⇌ 3,4-Dihydroxyphenylacetaldehyde [periplasm]. dihydroxyphenylacetaldehyde transport via diffusion (extracellular to periplasm), encoded by LF82_1658 or LF82_1561 or LF82_1563 or LF82_1560.
- 3'-AMP [extracellular space] ⇌ 3'-AMP [periplasm]. 3AMP transport via diffusion (extracellular to periplasm), encoded by LF82_1658 or LF82_1561 or LF82_1563 or LF82_1560.
- 3'-cmp [extracellular space] ⇌ 3'-cmp [periplasm]. 3CMP transport via diffusion (extracellular to periplasm), encoded by LF82_1658 or LF82_1561 or LF82_1563 or LF82_1560.
- 3'-GMP [extracellular space] ⇌ 3'-GMP [periplasm]. 3GMP transport via diffusion (extracellular to periplasm), encoded by LF82_1561 or LF82_1563 or LF82_1560 or LF82_1658.
- 3-Hydroxypropanoate [extracellular space] ⇌ 3-Hydroxypropanoate [periplasm]. 3-hydroxypropionate transport via diffusion (extracellular to periplasm), encoded by LF82_1563 or LF82_1561 or LF82_1560 or LF82_1658.
- L-alanine-D-glutamate-meso-2,6-diaminoheptanedioate [extracellular space] ⇌ L-alanine-D-glutamate-meso-2,6-diaminoheptanedioate [periplasm]. LalaDgluMdap (tripeptide) transport via diffusion (extracellular to periplasm), encoded by LF82_1658 or LF82_1561 or LF82_1563 or LF82_1560.
- 3'-UMP [extracellular space] ⇌ 3'-UMP [periplasm]. 3UMP transport via diffusion (extracellular to periplasm), encoded by LF82_1658 or LF82_1561 or LF82_1563 or LF82_1560.
- 4-Hydroxyphenylacetaldehyde [extracellular space] ⇌ 4-Hydroxyphenylacetaldehyde [periplasm]. 4-hydroxyphenylacetaldehyde transport via diffusion (extracellular to periplasm), encoded by LF82_1658 or LF82_1561 or LF82_1563 or LF82_1560.
- L-alanine-D-glutamate-meso-2,6-diaminoheptanedioate-D-alanine [extracellular space] ⇌ L-alanine-D-glutamate-meso-2,6-diaminoheptanedioate-D-alanine [periplasm]. LalaDgluMdapDala (pentapeptide) transport via diffusion (extracellular to periplasm), encoded by LF82_1658 or LF82_1561 or LF82_1563 or LF82_1560.
- 5-Dehydro-D-gluconate [extracellular space] ⇌ 5-Dehydro-D-gluconate [periplasm]. 5-Dehydro-D-gluconate transport via diffusion (extracellular to periplasm), encoded by LF82_1658 or LF82_1561 or LF82_1560 or LF82_1563.
- 5-Methylthio-D-ribose [extracellular space] ⇌ 5-Methylthio-D-ribose [periplasm]. 5-Methylthio-D-ribose transport via proton diffusion (extracellular to periplasm), encoded by LF82_1563 or LF82_1561 or LF82_1560 or LF82_1658.
- 4-Aminobutanoate [extracellular space] ⇌ 4-Aminobutanoate [periplasm]. 4-aminobutyrate transport via diffusion (extracellular to periplasm), encoded by LF82_1658 or LF82_1561 or LF82_1563 or LF82_1560.
- Acetoacetate [extracellular space] ⇌ Acetoacetate [periplasm]. acetoacetate transport via diffusion (extracellular to periplasm), encoded by LF82_1658 or LF82_1561 or LF82_1563 or LF82_1560.
- Acetaldehyde [extracellular space] ⇌ Acetaldehyde [periplasm]. acetaldehyde transport via diffusion (extracellular to periplasm), encoded by LF82_1658 or LF82_1561 or LF82_1563 or LF82_1560.
- N-Acetyl-D-galactosamine 1-phosphate [extracellular space] ⇌ N-Acetyl-D-galactosamine 1-phosphate [periplasm]. N-acetyl-D-galactosamine 1-phosphate transport via diffusion (extracellular to periplasm), encoded by LF82_1658 or LF82_1561 or LF82_1563 or LF82_1560.
- N-Acetyl-D-galactosamine [extracellular space] ⇌ N-Acetyl-D-galactosamine [periplasm]. N-acetyl-D-galactosamine transport via diffusion (extracellular to periplasm), encoded by LF82_1658 or LF82_1561 or LF82_1563 or LF82_1560.
- N-Acetyl-D-glucosamine 1-phosphate [extracellular space] ⇌ N-Acetyl-D-glucosamine 1-phosphate [periplasm]. N-acetyl-D-glucosamine 1-phosphate transport via diffusion (extracellular to periplasm), encoded by LF82_1658 or LF82_1561 or LF82_1563 or LF82_1560.
- N-Acetyl-D-glucosamine [extracellular space] ⇌ N-Acetyl-D-glucosamine [periplasm]. N-Acetyl-D-glucosamine transport via diffusion (extracellular to periplasm), encoded by LF82_1658 or LF82_1561 or LF82_1563 or LF82_1560.
- N-Acetyl-D-mannosamine [extracellular space] ⇌ N-Acetyl-D-mannosamine [periplasm]. N-acetyl-D-mannosamine transport via diffusion (extracellular to periplasm), encoded by LF82_1658 or LF82_1561 or LF82_1563 or LF82_1560.
- N-Acetylmuramate [extracellular space] → N-Acetylmuramate [periplasm]. N-acetylmuramate transport via diffusion (extracellular to periplasm), encoded by LF82_1658 or LF82_1561 or LF82_1563 or LF82_1560.
- O-Acetyl-L-serine [extracellular space] ⇌ O-Acetyl-L-serine [periplasm]. O-Acetyl-L-serine transport via diffusion (extracellular to periplasm), encoded by LF82_1563 or LF82_1560 or LF82_1658 or LF82_1561.
- Acetate [extracellular space] ⇌ Acetate [periplasm]. Acetate transport via diffusion (extracellular to periplasm), encoded by LF82_1658 or LF82_1561 or LF82_1563 or LF82_1560.
- Adenine [extracellular space] ⇌ Adenine [periplasm]. adenine transport via diffusion (extracellular to periplasm), encoded by LF82_1658 or LF82_1561 or LF82_1563 or LF82_1560.
- Agmatine [extracellular space] ⇌ Agmatine [periplasm]. agmatine transport via diffusion (extracellular to periplasm), encoded by LF82_1658 or LF82_1561 or LF82_1563 or LF82_1560.
- 2-Oxoglutarate [extracellular space] ⇌ 2-Oxoglutarate [periplasm]. alpha-ketoglutarate transport via diffusion (extracellular to periplasm), encoded by LF82_1658 or LF82_1561 or LF82_1563 or LF82_1560.
- D-Alanyl-D-alanine [extracellular space] ⇌ D-Alanyl-D-alanine [periplasm]. D-alanyl-D-alanine (DalaDala) transport via diffusion (extracellular to periplasm), encoded by LF82_1658 or LF82_1561 or LF82_1563 or LF82_1560.
- L-Alanine [extracellular space] ⇌ L-Alanine [periplasm]. L-alanine transport via diffusion (extracellular to periplasm), encoded by LF82_1658 or LF82_1561 or LF82_1563 or LF82_1560.
- Allantoin [extracellular space] ⇌ Allantoin [periplasm]. allantoin transport via diffusion (extracellular to periplasm), encoded by LF82_1658 or LF82_1561 or LF82_1563 or LF82_1560.
- D-Allose [extracellular space] ⇌ D-Allose [periplasm]. Allose transport via diffusion (extracellular to periplasm), encoded by LF82_1658 or LF82_1561 or LF82_1563 or LF82_1560.
- AMP [extracellular space] ⇌ AMP [periplasm]. AMP transport via diffusion (extracellular to periplasm), encoded by LF82_1560 or LF82_1561 or LF82_1563 or LF82_1658.
- N-Acetyl-D-glucosamine(anhydrous)N-Acetylmuramic acid [extracellular space] ⇌ N-Acetyl-D-glucosamine(anhydrous)N-Acetylmuramic acid [periplasm]. GlcNAc-anhMurNAc transport via diffusion (extracellular to periplasm), encoded by LF82_1658 or LF82_1561 or LF82_1563 or LF82_1560.
- Arbutin [extracellular space] → Arbutin [periplasm]. arbutin transport via diffusion (extracellular to periplasm), encoded by LF82_1560 or LF82_1563 or LF82_1658 or LF82_1561.
- L-Arabinose [extracellular space] ⇌ L-Arabinose [periplasm]. L-arabinose transport via diffusion (extracellular to periplasm), encoded by LF82_1658 or LF82_1561 or LF82_1563 or LF82_1560.
- L-Arginine [extracellular space] ⇌ L-Arginine [periplasm]. L-arginine transport via diffusion (extracellular to periplasm), encoded by LF82_1658 or LF82_1561 or LF82_1563 or LF82_1560.
- L-Ascorbate [extracellular space] ⇌ L-Ascorbate [periplasm]. L-ascorbate transport via diffusion (extracellular to periplasm), encoded by LF82_1658 or LF82_1561 or LF82_1563 or LF82_1560.
- L-Asparagine [extracellular space] ⇌ L-Asparagine [periplasm]. L-asparagine transport via diffusion (extracellular to periplasm), encoded by LF82_1658 or LF82_1561 or LF82_1563 or LF82_1560.
- arsenite [extracellular space] ⇌ arsenite [periplasm]. arsenite transport via diffusion (extracellular to periplasm), encoded by LF82_1658 or LF82_1561 or LF82_1563 or LF82_1560.
- L-Aspartate [extracellular space] ⇌ L-Aspartate [periplasm]. L-aspartate transport via diffusion (extracellular to periplasm), encoded by LF82_1658 or LF82_1561 or LF82_1563 or LF82_1560.
- beta-Alanine [extracellular space] ⇌ beta-Alanine [periplasm]. beta-alanine transport via diffusion (extracellular to periplasm), encoded by LF82_1658 or LF82_1561 or LF82_1563 or LF82_1560.
- Biotin [extracellular space] ⇌ Biotin [periplasm]. Biotin transport via diffusion (extracellular to periplasm), encoded by LF82_1560 or LF82_1563 or LF82_1658 or LF82_1561.
- butanesulfonate [extracellular space] ⇌ butanesulfonate [periplasm]. butanesulfonate transport via diffusion (extracellular to periplasm), encoded by LF82_1658 or LF82_1561 or LF82_1563 or LF82_1560.
- Butyrate (n-C4:0) [extracellular space] ⇌ Butyrate (n-C4:0) [periplasm]. Butyrate transport via diffusion (extracellular to periplasm), encoded by LF82_1658 or LF82_1561 or LF82_1563 or LF82_1560.
- Calcium [extracellular space] ⇌ Calcium [periplasm]. calcium (Ca+2) transport via diffusion (extracellular to periplasm) (EC 3.6.3.8), encoded by LF82_1658 or LF82_1561 or LF82_1563 or LF82_1560.
- Cadmium [extracellular space] ⇌ Cadmium [periplasm]. cadmium (Cd+2) transport via diffusion (extracellular to periplasm), encoded by LF82_1658 or LF82_1561 or LF82_1563 or LF82_1560.
- Cys-Gly [extracellular space] ⇌ Cys-Gly [periplasm]. L-Cysteinylglycine transport via diffusion (extracellular to periplasm), encoded by LF82_1658 or LF82_1561 or LF82_1563 or LF82_1560.
- Choline [extracellular space] ⇌ Choline [periplasm]. choline transport via diffusion (extracellular to periplasm), encoded by LF82_1658 or LF82_1561 or LF82_1563 or LF82_1560.
- N,N'-diacetylchitobiose [extracellular space] ⇌ N,N'-diacetylchitobiose [periplasm]. chitobiose transport via diffusion (extracellular to periplasm), encoded by LF82_1560 or LF82_1561 or LF82_1563 or LF82_1658.
- Citrate [extracellular space] ⇌ Citrate [periplasm]. citrate transport via diffusion (extracellular to periplasm), encoded by LF82_1658 or LF82_1561 or LF82_1563 or LF82_1560.
- Chloride [extracellular space] ⇌ Chloride [periplasm]. chloride (Cl-1) transport via diffusion (extracellular to periplasm), encoded by LF82_1658 or LF82_1561 or LF82_1563 or LF82_1560.
- CMP [extracellular space] ⇌ CMP [periplasm]. CMP transport via diffusion (extracellular to periplasm), encoded by LF82_1658 or LF82_1561 or LF82_1563 or LF82_1560.
- Chloramphenicol [extracellular space] ⇌ Chloramphenicol [periplasm]. Chloramphenicol transport via diffusion (extracellular to periplasm), encoded by LF82_1563 or LF82_1560 or LF82_1561 or LF82_1658.
- CO2 [extracellular space] ⇌ CO2 [periplasm]. CO2 transport via diffusion (extracellular to periplasm), encoded by LF82_1658 or LF82_1561 or LF82_1563 or LF82_1560.
- Co2+ [extracellular space] ⇌ Co2+ [periplasm]. cobalt (Co+2) transport via diffusion (extracellular to periplasm), encoded by LF82_1658 or LF82_1561 or LF82_1563 or LF82_1560.
- D-Carnitine [extracellular space] ⇌ D-Carnitine [periplasm]. D-carnitine transport via diffusion (extracellular to periplasm), encoded by LF82_1563 or LF82_1560 or LF82_1561 or LF82_1658.
- L-Carnitine [extracellular space] ⇌ L-Carnitine [periplasm]. L-carnitine transport via diffusion (extracellular to periplasm), encoded by LF82_1658 or LF82_1561 or LF82_1563 or LF82_1560.
- Cytosine [extracellular space] ⇌ Cytosine [periplasm]. cytosine transport via diffusion (extracellular to periplasm), encoded by LF82_1658 or LF82_1561 or LF82_1563 or LF82_1560.
- Cu2+ [extracellular space] ⇌ Cu2+ [periplasm]. copper (Cu+2) transport via diffusion (extracellular to periplasm), encoded by LF82_1560 or LF82_1658 or LF82_1561 or LF82_1563.
- Cu+ [extracellular space] ⇌ Cu+ [periplasm]. copper (Cu+1) transport via diffusion (extracellular to periplasm), encoded by LF82_1658 or LF82_1561 or LF82_1563 or LF82_1560.
- Hydrogen cyanide [extracellular space] ⇌ Hydrogen cyanide [periplasm]. Cyanide transport via diffusion (extracellular to periplasm), encoded by LF82_1658 or LF82_1561 or LF82_1563 or LF82_1560.
- Cyanate [extracellular space] ⇌ Cyanate [periplasm]. Cyanate transport via diffusion (extracellular to periplasm), encoded by LF82_1658 or LF82_1561 or LF82_1563 or LF82_1560.
- D-Cysteine [extracellular space] ⇌ D-Cysteine [periplasm]. D-cysteine transport via diffusion (extracellular to periplasm), encoded by LF82_1658 or LF82_1561 or LF82_1563 or LF82_1560.
- L-Cysteine [extracellular space] ⇌ L-Cysteine [periplasm]. L-cysteine transport via diffusion (extracellular to periplasm), encoded by LF82_1658 or LF82_1561 or LF82_1563 or LF82_1560.
- Cytidine [extracellular space] ⇌ Cytidine [periplasm]. cytidine transport via diffusion (extracellular to periplasm), encoded by LF82_1658 or LF82_1561 or LF82_1563 or LF82_1560.
- D-Lactate [extracellular space] ⇌ D-Lactate [periplasm]. D-lactate transport via diffusion (extracellular to periplasm), encoded by LF82_1658 or LF82_1561 or LF82_1563 or LF82_1560.
- D-Alanine [extracellular space] ⇌ D-Alanine [periplasm]. D-Alanine transport via diffusion (extracellular to periplasm), encoded by LF82_1658 or LF82_1561 or LF82_1563 or LF82_1560.
- dAMP [extracellular space] ⇌ dAMP [periplasm]. dAMP transport via diffusion (extracellular to periplasm), encoded by LF82_1658 or LF82_1561 or LF82_1563 or LF82_1560.
- 1,5-Diaminopentane [extracellular space] ⇌ 1,5-Diaminopentane [periplasm]. 1,5-Diaminopentane transport via diffusion (extracellular to periplasm), encoded by LF82_1658 or LF82_1561 or LF82_1563 or LF82_1560.
- Decanoate (n-C10:0) [extracellular space] ⇌ Decanoate (n-C10:0) [periplasm]. Decanoate transport via diffusion (extracellular to periplasm), encoded by LF82_1658 or LF82_1561 or LF82_1563 or LF82_1560.
- dCMP [extracellular space] ⇌ dCMP [periplasm]. dCMP transport via diffusion (extracellular to periplasm), encoded by LF82_1658 or LF82_1561 or LF82_1563 or LF82_1560.
- 2-Dehydro-3-deoxy-D-gluconate [extracellular space] ⇌ 2-Dehydro-3-deoxy-D-gluconate [periplasm]. 2-dehydro-3-deoxy-D-gluconate transport via diffusion (extracellular to periplasm), encoded by LF82_1561 or LF82_1563 or LF82_1560 or LF82_1658.
- dGMP [extracellular space] ⇌ dGMP [periplasm]. dGMP transport via diffusion (extracellular to periplasm), encoded by LF82_1658 or LF82_1561 or LF82_1563 or LF82_1560.
- Deoxyguanosine [extracellular space] ⇌ Deoxyguanosine [periplasm]. deoxyguanosine transport via diffusion (extracellular to periplasm), encoded by LF82_1658 or LF82_1561 or LF82_1563 or LF82_1560.
- Dihydroxyacetone [extracellular space] ⇌ Dihydroxyacetone [periplasm]. Dihydroxyacetone transport via diffusion (extracellular to periplasm), encoded by LF82_1658 or LF82_1561 or LF82_1563 or LF82_1560.
- dIMP [extracellular space] ⇌ dIMP [periplasm]. dIMP transport via diffusion (extracellular to periplasm), encoded by LF82_1658 or LF82_1561 or LF82_1563 or LF82_1560.
- Deoxyinosine [extracellular space] ⇌ Deoxyinosine [periplasm]. deoxyinosine transport via diffusion (extracellular to periplasm), encoded by LF82_1658 or LF82_1561 or LF82_1563 or LF82_1560.
- Dimethyl sulfoxide [extracellular space] ⇌ Dimethyl sulfoxide [periplasm]. Dimethyl sulfoxide transport via diffusion (extracellular to periplasm), encoded by LF82_1658 or LF82_1561 or LF82_1563 or LF82_1560.
- Dimethyl sulfide [extracellular space] ⇌ Dimethyl sulfide [periplasm]. Dimethyl sulfide transport via diffusion (extracellular to periplasm), encoded by LF82_1658 or LF82_1561 or LF82_1563 or LF82_1560.
- Dopamine [extracellular space] ⇌ Dopamine [periplasm]. dopamine transport via diffusion (extracellular to periplasm), encoded by LF82_1658 or LF82_1561 or LF82_1563 or LF82_1560.
- doxorubicin [extracellular space] ⇌ doxorubicin [periplasm]. Doxorubicin transport via diffusion (extracellular to periplasm), encoded by LF82_1563 or LF82_1560 or LF82_1561 or LF82_1658.
- D-Serine [extracellular space] ⇌ D-Serine [periplasm]. D-serine transport via diffusion (extracellular to periplasm), encoded by LF82_1658 or LF82_1561 or LF82_1563 or LF82_1560.
- dTMP [extracellular space] ⇌ dTMP [periplasm]. dTMP transport via diffusion (extracellular to periplasm), encoded by LF82_1658 or LF82_1561 or LF82_1563 or LF82_1560.
- dUMP [extracellular space] ⇌ dUMP [periplasm]. dUMP transport via diffusion (extracellular to periplasm), encoded by LF82_1658 or LF82_1561 or LF82_1563 or LF82_1560.
- Ethanolamine [extracellular space] ⇌ Ethanolamine [periplasm]. ethanolamine transport via diffusion (extracellular), encoded by LF82_1658 or LF82_1561 or LF82_1563 or LF82_1560.
- ethanesulfonate [extracellular space] ⇌ ethanesulfonate [periplasm]. ethanesulfonate transport via diffusion (extracellular to periplasm), encoded by LF82_1658 or LF82_1561 or LF82_1563 or LF82_1560.
- Ethanol [extracellular space] ⇌ Ethanol [periplasm]. ethanol transport via diffusion (extracellular to periplasm), encoded by LF82_1658 or LF82_1561 or LF82_1563 or LF82_1560.
- D-Fructose 6-phosphate [extracellular space] ⇌ D-Fructose 6-phosphate [periplasm]. fructose 6-phosphate transport via diffusion (extracellular to periplasm), encoded by LF82_1658 or LF82_1561 or LF82_1563 or LF82_1560.
- Formaldehyde [extracellular space] ⇌ Formaldehyde [periplasm]. formaldehyde transport via diffusion (extracellular to periplasm), encoded by LF82_1658 or LF82_1561 or LF82_1563 or LF82_1560.
- Fe2+ [extracellular space] ⇌ Fe2+ [periplasm]. iron (II) transport via diffusion (extracellular to periplasm), encoded by LF82_1658 or LF82_1561 or LF82_1563 or LF82_1560.
- Fe3+ [extracellular space] ⇌ Fe3+ [periplasm]. iron (III) transport via diffusion (extracellular to periplasm), encoded by LF82_1658 or LF82_1561 or LF82_1563 or LF82_1560.
- Formate [extracellular space] ⇌ Formate [periplasm]. formate transport via diffusion (extracellular to periplasm), encoded by LF82_1658 or LF82_1561 or LF82_1563 or LF82_1560.
- fructoselysine [extracellular space] ⇌ fructoselysine [periplasm]. fructoselysine transporter via diffusion (extracellular), encoded by LF82_1658 or LF82_1561 or LF82_1563 or LF82_1560.
- D-Fructuronate [extracellular space] ⇌ D-Fructuronate [periplasm]. D-fructuronate transport via diffusion (extracellular), encoded by LF82_1658 or LF82_1561 or LF82_1563 or LF82_1560.
- D-Fructose [extracellular space] ⇌ D-Fructose [periplasm]. D-fructose transport via diffusion (extracellular to periplasm), encoded by LF82_1658 or LF82_1561 or LF82_1563 or LF82_1560.
- L-Fucose [extracellular space] ⇌ L-Fucose [periplasm]. L-fucose transport via diffusion (extracellular to periplasm), encoded by LF82_1658 or LF82_1561 or LF82_1563 or LF82_1560.
- Fumarate [extracellular space] ⇌ Fumarate [periplasm]. Fumarate transport via diffusion (extracellular to periplasm), encoded by LF82_1658 or LF82_1561 or LF82_1563 or LF82_1560.
- fusidic acid [extracellular space] ⇌ fusidic acid [periplasm]. Fusidic acid transport via diffusion (extracellular to periplasm), encoded by LF82_1563 or LF82_1560 or LF82_1561 or LF82_1658.
- D-Glucose 1-phosphate [extracellular space] ⇌ D-Glucose 1-phosphate [periplasm]. D-glucose 1-phosphate transport via diffusion, encoded by LF82_1658 or LF82_1561 or LF82_1563 or LF82_1560.
- sn-Glycero-3-phosphocholine [extracellular space] ⇌ sn-Glycero-3-phosphocholine [periplasm]. glycero-3-phosphocholine transport via diffusion (extracellular to periplasm), encoded by LF82_1658 or LF82_1561 or LF82_1563 or LF82_1560.
- sn-Glycero-3-phosphoethanolamine [extracellular space] ⇌ sn-Glycero-3-phosphoethanolamine [periplasm]. glycero-3-phosphoethanolamine transport via diffusion (extracellular to periplasm), encoded by LF82_1561 or LF82_1563 or LF82_1560 or LF82_1658.
- Glycerophosphoglycerol [extracellular space] ⇌ Glycerophosphoglycerol [periplasm]. glycerophoglycerol transport via diffusion (extracellular to periplasm), encoded by LF82_1658 or LF82_1561 or LF82_1563 or LF82_1560.
- sn-Glycero-3-phospho-1-inositol [extracellular space] ⇌ sn-Glycero-3-phospho-1-inositol [periplasm]. glycero-3-phospho-1-inositol transport via diffusion (extracellular to periplasm), encoded by LF82_1658 or LF82_1561 or LF82_1563 or LF82_1560.
- Glycerophosphoserine [extracellular space] ⇌ Glycerophosphoserine [periplasm]. glycerophosphserine transport via diffusion (extracellular to periplasm), encoded by LF82_1658 or LF82_1561 or LF82_1563 or LF82_1560.
- D-Glucose 6-phosphate [extracellular space] ⇌ D-Glucose 6-phosphate [periplasm]. glucose 6-phosphate transport via diffusion (extracellular to periplasm), encoded by LF82_1658 or LF82_1561 or LF82_1563 or LF82_1560.
- alpha-D-Galactose 1-phosphate [extracellular space] ⇌ alpha-D-Galactose 1-phosphate [periplasm]. D-galactose 1-phosphate transport via diffusion (extracellular to periplasm), encoded by LF82_1658 or LF82_1561 or LF82_1563 or LF82_1560.
- beta D-Galactose [extracellular space] ⇌ beta D-Galactose [periplasm]. beta D-galactose transport via diffusion (extracellular to periplasm), encoded by LF82_1658 or LF82_1561 or LF82_1563 or LF82_1560.
- L-Galactonate [extracellular space] ⇌ L-Galactonate [periplasm]. L-galactonate transport via diffusion (extracellular to periplasm), encoded by LF82_1560 or LF82_1563 or LF82_1561 or LF82_1658.
- D-Galactonate [extracellular space] ⇌ D-Galactonate [periplasm]. D-galactonate transport via diffusion (extracellular to periplasm), encoded by LF82_1658 or LF82_1561 or LF82_1563 or LF82_1560.
- D-Galactarate [extracellular space] ⇌ D-Galactarate [periplasm]. D-galactarte transport via diffusion (extracellular to periplasm), encoded by LF82_1658 or LF82_1561 or LF82_1563 or LF82_1560.
- Galactitol [extracellular space] ⇌ Galactitol [periplasm]. Galactitol transport via diffusion (extracellular to periplasm), encoded by LF82_1658 or LF82_1561 or LF82_1563 or LF82_1560.
- D-Galacturonate [extracellular space] ⇌ D-Galacturonate [periplasm]. D-galacturonate transport via diffusion (extracellular to periplasm), encoded by LF82_1658 or LF82_1561 or LF82_1563 or LF82_1560.
- D-Galactose [extracellular space] ⇌ D-Galactose [periplasm]. D-galactose transport via diffusion (extracellular to periplasm), encoded by LF82_1658 or LF82_1561 or LF82_1563 or LF82_1560.
- D-Glucosamine 6-phosphate [extracellular space] ⇌ D-Glucosamine 6-phosphate [periplasm]. D-glucosamine 6-phosphate transport via diffusion (extracellular to periplasm), encoded by LF82_1658 or LF82_1561 or LF82_1563 or LF82_1560.
- D-Glucosamine [extracellular space] ⇌ D-Glucosamine [periplasm]. D-glucosamine transport via diffusion (extracellular to periplasm), encoded by LF82_1658 or LF82_1561 or LF82_1563 or LF82_1560.
- gamma-butyrobetaine [extracellular space] ⇌ gamma-butyrobetaine [periplasm]. gamma-butyrobetaine transport via diffusion (extracellular to periplasm), encoded by LF82_1658 or LF82_1561 or LF82_1563 or LF82_1560.
- GDP [extracellular space] ⇌ GDP [periplasm]. GDP transport via diffusion (extracellular to periplasm), encoded by LF82_1563 or LF82_1560 or LF82_1561 or LF82_1658.
- D-Gluconate [extracellular space] ⇌ D-Gluconate [periplasm]. D-gluconate transport via diffusion (extracellular to periplasm), encoded by LF82_1658 or LF82_1561 or LF82_1563 or LF82_1560.
- D-Glucarate [extracellular space] ⇌ D-Glucarate [periplasm]. D-glucarate transport via diffusion (extracellular to periplasm), encoded by LF82_1658 or LF82_1561 or LF82_1563 or LF82_1560.
- D-Glucuronate 1-phosphate [extracellular space] ⇌ D-Glucuronate 1-phosphate [periplasm]. D-glucuronate 1-phosphate transport via diffusion (extracellular to periplasm), encoded by LF82_1658 or LF82_1561 or LF82_1563 or LF82_1560.
- D-Glucuronate [extracellular space] ⇌ D-Glucuronate [periplasm]. D-glucuronat transport via diffusion (extracellular to periplasm), encoded by LF82_1658 or LF82_1561 or LF82_1563 or LF82_1560.
- D-Glucose [extracellular space] ⇌ D-Glucose [periplasm]. glucose transport via diffusion (extracellular to periplasm), encoded by LF82_1658 or LF82_1561 or LF82_1563 or LF82_1560.
- L-Glutamine [extracellular space] ⇌ L-Glutamine [periplasm]. L-glutamine transport via diffusion (extracellular to periplasm), encoded by LF82_1658 or LF82_1561 or LF82_1563 or LF82_1560.
- L-Glutamate [extracellular space] ⇌ L-Glutamate [periplasm]. L-glutamate transport via diffusion (extracellular to periplasm), encoded by LF82_1658 or LF82_1561 or LF82_1563 or LF82_1560.
- D-Glyceraldehyde [extracellular space] ⇌ D-Glyceraldehyde [periplasm]. Glyceraldehyde transport via diffusion (extracellular to periplasm), encoded by LF82_1658 or LF82_1561 or LF82_1563 or LF82_1560.
- Glycine betaine [extracellular space] ⇌ Glycine betaine [periplasm]. Glycine betaine transport via diffusion (extracellular to periplasm), encoded by LF82_1658 or LF82_1561 or LF82_1563 or LF82_1560.
- Glycerol 2-phosphate [extracellular space] ⇌ Glycerol 2-phosphate [periplasm]. Glycerol-2-phosphate transport via diffusion (extracellular to periplasm), encoded by LF82_1560 or LF82_1658 or LF82_1561 or LF82_1563.